Pathway: Sulfur cycle - Corynebacterium glutamicum SCgG1
KEGG pathway cgs01320
Organism: Corynebacterium glutamicum SCgG1 (Prokaryotes > Bacteria > Actinomycetota > Corynebacterium)
Projected from a reference pathway through KEGG orthologs, so not all of it need apply to this organism.
Class: Pathway map

Sulfur is one of the six most common chemical elements CHNOPS that constitute living organisms. This map shows a biogeochemical cycle of sulfur compounds and how different microorganisms are responsible for chemical transformations under different environments including atmospheric, hydrospheric and lithospheric environments. Details of chemical reactions and responsible enzymes are shown in map00920 for Sulfur metabolism. Here chemical transformations are represented by KEGG modules, including sulfur reduction from elemental sulfur to hydrogen sulfide by sulfur-reducing bacteria and archaea, sulfide oxidation from hydrogen sulfide to elemental sulfur by sulfur-oxidizing phototrophs, sulfur oxidataion from thiosulfate to sulfate by sulfur-oxidizing chemotrophs, dissimilatory sulfate reduction by sulfate-reducing bacteria and archaea, and assimilatory sulfate reduction by both prokaryotes and eukaryotes excluding animals.

Assimilatory sulfate reduction, sulfate => H2S (module M00176, partly present)
1. Sulfate => Adenylyl sulfate. ATP + Sulfate <=> Diphosphate + Adenylyl sulfate (R00529, EC 2.7.7.4). Catalysed by sulfate adenylyltransferase subunit 1: C624_13770; sulfate adenylyltransferase subunit 2: C624_13775.
2. Adenylyl sulfate => 3'-Phosphoadenylyl sulfate. Reaction R00509. No gene is listed for this step.
3. 3'-Phosphoadenylyl sulfate => Sulfite. Thioredoxin + 3'-Phosphoadenylyl sulfate <=> Thioredoxin disulfide + Sulfite + Adenosine 3',5'-bisphosphate (R02021, EC 1.8.4.8). Catalysed by phosphoadenosine phosphosulfate reductase: C624_13780.
4. Sulfite => Hydrogen sulfide. Hydrogen sulfide + 6 Oxidized ferredoxin + 3 H2O <=> Sulfite + 6 Reduced ferredoxin + 6 H+ (R00859, EC 1.8.7.1). Catalysed by sulfite reductase (ferredoxin): C624_13785.

Further reactions
  Hydrogen sulfide => L-Cysteine. O-Acetyl-L-serine + Hydrogen sulfide <=> L-Cysteine + Acetate (R00897, EC 2.5.1.47). Catalysed by cysteine synthase: C624_12575.

Modules complete in this genome
  Cysteine biosynthesis, serine => cysteine (M00021)
